AGORA2 Cutibacterium acnes HL103PA1: Fructose and mannose metabolism
Organism: Cutibacterium acnes HL103PA1
19 reactions and 44 genes.

reaction | equation | compartment | EC | gene rule | PMID
ATP:D-allose 6-phosphotransferase | D-Allose + ATP ⇌ ADP + D-Allose 6-phosphate + proton | cytosol | - | WP_032496338.1 | -
D-Fructose 2-phosphate phosphatase | beta-D-Fructose 2-phosphate + Water ⇌ D-Fructose + proton + hydrogenphosphate | cytosol | - | WP_023269140.1 | -
D-Glucose:D-fructose oxidoreductase | D-Fructose + D-glucose ⇌ Gluconolactone + D-glucitol | cytosol | - | HMPREF9341_RS07265 | -
D-Sorbitol Dehydrogenase (D-Fructose Producing) | Nicotinamide adenine dinucleotide + D-glucitol → D-Fructose + proton + Nicotinamide adenine dinucleotide - reduced | cytosol | 1.1.1.14, 1.1.1.15 | HMPREF9341_RS03105 | -
Hexokinase (D-Fructose:ATP) | ATP + D-Fructose → ADP + D-Fructose 6-phosphate + proton | cytosol | 2.7.1.1, 2.7.1.4 | - | -
ADP:D-fructose-6-phosphate 1-phosphotransferase | ADP + D-Fructose 6-phosphate ⇌ AMP + D-Fructose 1,6-bisphosphate + proton | cytosol | - | WP_002512721.1 or HMPREF9341_RS04520 or WP_002521572.1 or HMPREF9341_RS08955 | -
Mannose-6-Phosphate Isomerase | D-Mannose 6-phosphate ⇌ D-Fructose 6-phosphate | cytosol | 5.3.1.8 | (HMPREF9341_RS10355 or HMPREF9341_RS09000 or HMPREF9341_RS06905) or (WP_002512711.1 or WP_002513186.1) | -
Ketohexokinase | ATP + D-Fructose → ADP + D-Fructose 1-phosphate + proton | cytosol | 2.7.1.3 | HMPREF9341_RS00730 | -
D-Fructose 1-Phosphate D-Glyceraldehyde-3-Phosphate-Lyase | D-Fructose 1-phosphate ⇌ Dihydroxyacetone phosphate + D-Glyceraldehyde | cytosol | 4.1.2.13 | HMPREF9341_RS10585 | -
Triokinase | ATP + D-Glyceraldehyde → ADP + Glyceraldehyde 3-phosphate + proton | cytosol | 2.7.1.28 | HMPREF9341_RS07905 or HMPREF9341_RS12595 or HMPREF9341_RS03945 or HMPREF9341_RS02050 or HMPREF9341_RS11780 or HMPREF9341_RS08085 or HMPREF9341_RS08840 or HMPREF9341_RS09305 or WP_075260071.1 or HMPREF9341_RS12480 or HMPREF9341_RS12405 or HMPREF9341_RS04940 or HMPREF9341_RS12090 or HMPREF9341_RS05155 | -
xylose isomerase | D-glucose ⇌ D-Fructose | cytosol | 5.3.1.5 | HMPREF9341_RS10120 or WP_002514562.1 | -
ATP:erythritol 4-phosphotransferase | ATP + Erythritol ⇌ ADP + D-Erythritol 4-phosphate | cytosol | - | HMPREF9341_RS09280 or WP_002512652.1 | -
Fructose-2, 6-Bisphosphate 2-Phosphatase | beta-D-fructofuranose 2,6-bisphosphate(4-) + Water → D-Fructose 6-phosphate + hydrogenphosphate | cytosol | 3.1.3.46 | HMPREF9341_RS10270 or HMPREF9341_RS10275 or HMPREF9341_RS10280 | -
Fucokinase | ATP + L-fucose → ADP + L-Fucose 1-phosphate + proton | cytosol | 2.7.1.52 | HMPREF9341_RS08335 or WP_002512859.1 | -
mannose-1-phosphate guanylyltransferase | GTP + proton + D-Mannose 1-phosphate → GDP-alpha-D-mannose(2-) + Diphosphate | cytosol | 2.7.7.13 | (WP_002514695.1 or HMPREF9341_RS00255) or (HMPREF9341_RS00255 or WP_002514695.1) | -
mannitol:NAD+ 1-oxidoreductase | D-Mannitol + Nicotinamide adenine dinucleotide ⇌ proton + D-Mannose + Nicotinamide adenine dinucleotide - reduced | cytosol | - | WP_002520876.1 | -
Hexokinase (D-Mannose:ATP) | ATP + D-Mannose → ADP + proton + D-Mannose 6-phosphate | cytosol | 2.7.1.1, 2.7.1.7 | - | -
Phosphomannomutase | D-Mannose 1-phosphate ⇌ D-Mannose 6-phosphate | cytosol | 5.4.2.8 | WP_002522137.1 | -
salicylaldehyde:NAD+ oxidoreductase | Water + Nicotinamide adenine dinucleotide + Salicylaldehyde ⇌ 2 proton + Nicotinamide adenine dinucleotide - reduced + Salicylic acid, o-Hydroxybenzoic acid | cytosol | - | WP_002521141.1 or HMPREF9341_RS07535 | -